Biosynthesis of secondary metabolites - Pantoea sp. MT58 (part 1 of 2)
KEGG pathway pamt01110
Organism: Pantoea sp. MT58 (Prokaryotes > Bacteria > Enterobacteria > Pantoea)
Derived from the reference map by orthology, which does not show that the pathway is active here.
Only part of this genome's gene assignments is listed here.
Class: Pathway map

[Heme biosynthesis, plants and bacteria, glutamate => heme (module M00121, complete in this genome)]
1. L-Glutamate <=> L-Glutamyl-tRNA(Glu). tRNA(Glu) + L-Glutamate + ATP <=> L-Glutamyl-tRNA(Glu) + Diphosphate + AMP (R05578, EC 6.1.1.17). Catalysed by glutamyl-tRNA synthetase: gltX (IAI47_05505).
2. L-Glutamyl-tRNA(Glu) <=> (S)-4-Amino-5-oxopentanoate. L-Glutamyl-tRNA(Glu) + NADPH + H+ <=> (S)-4-Amino-5-oxopentanoate + tRNA(Glu) + NADP+ (R04109, EC 1.2.1.70). Catalysed by glutamyl-tRNA reductase: hemA (IAI47_11275).
3. (S)-4-Amino-5-oxopentanoate <=> 5-Aminolevulinate. 5-Aminolevulinate <=> (S)-4-Amino-5-oxopentanoate (R02272, EC 5.4.3.8). Catalysed by glutamate-1-semialdehyde 2,1-aminomutase: hemL (IAI47_15590).
4. 5-Aminolevulinate <=> Porphobilinogen. 2 5-Aminolevulinate <=> Porphobilinogen + 2 H2O (R00036, EC 4.2.1.24). Catalysed by porphobilinogen synthase: hemB (IAI47_01425).
5. Porphobilinogen <=> Hydroxymethylbilane. 4 Porphobilinogen + H2O <=> Hydroxymethylbilane + 4 Ammonia (R00084, EC 2.5.1.61). Catalysed by hydroxymethylbilane synthase: hemC (IAI47_18425).
6. Hydroxymethylbilane <=> Uroporphyrinogen III. Hydroxymethylbilane <=> Uroporphyrinogen III + H2O (R03165, EC 4.2.1.75). Catalysed by uroporphyrinogen-III synthase: hemD (IAI47_18430).
7. Uroporphyrinogen III <=> Coproporphyrinogen III. Uroporphyrinogen III <=> Coproporphyrinogen III + 4 CO2 (R03197, EC 4.1.1.37). Catalysed by uroporphyrinogen decarboxylase: hemE (IAI47_18070).
8. Coproporphyrinogen III <=> Protoporphyrinogen IX. Coproporphyrinogen III + Oxygen <=> Protoporphyrinogen IX + 2 CO2 + 2 H2O (R03220, EC 1.3.3.3). Catalysed by coproporphyrinogen III oxidase: hemF (IAI47_05360). Alternatively: Coproporphyrinogen III + 2 S-Adenosyl-L-methionine <=> Protoporphyrinogen IX + 2 CO2 + 2 L-Methionine + 2 5'-Deoxyadenosine (R06895, EC 1.3.98.3). Catalysed by oxygen-independent coproporphyrinogen III oxidase: hemN (IAI47_00445).
9. Protoporphyrinogen IX <=> Protoporphyrin. Protoporphyrinogen IX + 3 Quinone <=> Protoporphyrin + 3 Hydroquinone (R09489, EC 1.3.5.3). Catalysed by menaquinone-dependent protoporphyrinogen oxidase: hemG (IAI47_18210).
10. Protoporphyrin <=> Heme. Protoporphyrin + Fe2+ <=> Heme + 2 H+ (R00310, EC 4.98.1.1). Catalysed by protoporphyrin/coproporphyrin ferrochelatase: hemH (IAI47_14440), hemH (IAI47_21065).

[Valine/isoleucine biosynthesis, pyruvate => valine / 2-oxobutanoate => isoleucine (module M00019, complete in this genome)]
1. Pyruvate <=> (S)-2-Acetolactate. (S)-2-Acetolactate + CO2 <=> 2 Pyruvate (R00226, EC 2.2.1.6). Catalysed by acetolactate synthase I/II/III large subunit: IAI47_01020, alsS (IAI47_21745); acetolactate synthase I/III small subunit: ilvN (IAI47_15985); acetolactate synthase II small subunit: ilvM (IAI47_01025).
2. (S)-2-Acetolactate <=> 3-Hydroxy-3-methyl-2-oxobutanoic acid (R05071, EC 1.1.1.86). Catalysed by ketol-acid reductoisomerase: ilvC (IAI47_01050).
3. 3-Hydroxy-3-methyl-2-oxobutanoic acid <=> (R)-2,3-Dihydroxy-3-methylbutanoate. (R)-2,3-Dihydroxy-3-methylbutanoate + NADP+ <=> 3-Hydroxy-3-methyl-2-oxobutanoic acid + NADPH + H+ (R04440, EC 1.1.1.86). Catalysed by ketol-acid reductoisomerase: ilvC.
Alternative to steps 2-3: (S)-2-Acetolactate => (R)-2,3-Dihydroxy-3-methylbutanoate. (R)-2,3-Dihydroxy-3-methylbutanoate + NADP+ <=> (S)-2-Acetolactate + NADPH + H+ (R04439, EC 1.1.1.86). Catalysed by ketol-acid reductoisomerase: ilvC.
4. (R)-2,3-Dihydroxy-3-methylbutanoate <=> 3-Methyl-2-oxobutanoic acid. (R)-2,3-Dihydroxy-3-methylbutanoate <=> 3-Methyl-2-oxobutanoic acid + H2O (R04441, EC 4.2.1.9). Catalysed by dihydroxy-acid dehydratase: ilvD (IAI47_01035).
5. 3-Methyl-2-oxobutanoic acid <=> L-Valine. L-Valine + 2-Oxoglutarate <=> 3-Methyl-2-oxobutanoic acid + L-Glutamate (R01214, EC 2.6.1.42). Catalysed by branched-chain amino acid aminotransferase: IAI47_01030.
6. New starting compound: 2-Oxobutanoate <=> (S)-2-Aceto-2-hydroxybutanoate. Pyruvate + 2-Oxobutanoate <=> (S)-2-Aceto-2-hydroxybutanoate + CO2 (R08648, EC 2.2.1.6). Catalysed by acetolactate synthase I/II/III large subunit: IAI47_01020, alsS; acetolactate synthase I/III small subunit: ilvN; acetolactate synthase II small subunit: ilvM.
7. (S)-2-Aceto-2-hydroxybutanoate <=> (R)-3-Hydroxy-3-methyl-2-oxopentanoate (R05069, EC 1.1.1.86). Catalysed by ketol-acid reductoisomerase: ilvC.
8. (R)-3-Hydroxy-3-methyl-2-oxopentanoate <=> (R)-2,3-Dihydroxy-3-methylpentanoate. (R)-2,3-Dihydroxy-3-methylpentanoate + NADP+ <=> (R)-3-Hydroxy-3-methyl-2-oxopentanoate + NADPH + H+ (R05068, EC 1.1.1.86). Catalysed by ketol-acid reductoisomerase: ilvC.
9. (R)-2,3-Dihydroxy-3-methylpentanoate <=> (S)-3-Methyl-2-oxopentanoic acid. (R)-2,3-Dihydroxy-3-methylpentanoate <=> (S)-3-Methyl-2-oxopentanoic acid + H2O (R05070, EC 4.2.1.9). Catalysed by dihydroxy-acid dehydratase: ilvD.
10. (S)-3-Methyl-2-oxopentanoic acid <=> L-Isoleucine. L-Isoleucine + 2-Oxoglutarate <=> (S)-3-Methyl-2-oxopentanoic acid + L-Glutamate (R02199, EC 2.6.1.42). Catalysed by branched-chain amino acid aminotransferase: IAI47_01030.

[Ubiquinone biosynthesis, prokaryotes, chorismate (+ polyprenyl-PP) => ubiquinol (module M00117, complete in this genome)]
1. Chorismate <=> 4-Hydroxybenzoate. 4-Hydroxybenzoate + Pyruvate <=> Chorismate (R01302, EC 4.1.3.40). Catalysed by chorismate lyase: ubiC (IAI47_17910).
2. 4-Hydroxybenzoate + all-trans-Polyprenyl diphosphate <=> 4-Hydroxy-3-polyprenylbenzoate. all-trans-Polyprenyl diphosphate + 4-Hydroxybenzoate <=> 4-Hydroxy-3-polyprenylbenzoate + Diphosphate (R05000, EC 2.5.1.39). Catalysed by 4-hydroxybenzoate polyprenyltransferase: ubiA (IAI47_17905).
3. 4-Hydroxy-3-polyprenylbenzoate <=> 2-Polyprenylphenol. 2-Polyprenylphenol + CO2 <=> 4-Hydroxy-3-polyprenylbenzoate (R04985, EC 4.1.1.98). Catalysed by 4-hydroxy-3-polyprenylbenzoate decarboxylase: ubiD (IAI47_18245).
4. 2-Polyprenylphenol <=> 2-Polyprenyl-6-hydroxyphenol. 2-Polyprenylphenol + NADPH + H+ + Oxygen <=> 2-Polyprenyl-6-hydroxyphenol + NADP+ + H2O (R08768, EC 1.14.13.240). Catalysed by 2-polyprenylphenol 6-hydroxylase: ubiI (IAI47_03760).
5. 2-Polyprenyl-6-hydroxyphenol <=> 2-Polyprenyl-6-methoxyphenol. 2-Polyprenyl-6-hydroxyphenol + S-Adenosyl-L-methionine <=> 2-Polyprenyl-6-methoxyphenol + S-Adenosyl-L-homocysteine (R08769, EC 2.1.1.222). Catalysed by 2-polyprenyl-6-hydroxyphenyl methylase / 3-demethylubiquinone-9 3-methyltransferase: ubiG (IAI47_06460).
6. 2-Polyprenyl-6-methoxyphenol <=> 2-Methoxy-6-all-trans-polyprenyl-1,4-benzoquinol. 2-Polyprenyl-6-methoxyphenol + Oxygen <=> 2-Methoxy-6-all-trans-polyprenyl-1,4-benzoquinol + H2O (R12658, EC 1.14.13.-). Catalysed by 2-octaprenyl-6-methoxyphenol hydroxylase: ubiH (IAI47_03755).
7. 2-Methoxy-6-all-trans-polyprenyl-1,4-benzoquinol <=> 5-Methoxy-2-methyl-3-(all-trans-polyprenyl)benzene-1,4-diol. S-Adenosyl-L-methionine + 2-Methoxy-6-all-trans-polyprenyl-1,4-benzoquinol <=> S-Adenosyl-L-homocysteine + 5-Methoxy-2-methyl-3-(all-trans-polyprenyl)benzene-1,4-diol (R09737, EC 2.1.1.201). Catalysed by demethylmenaquinone methyltransferase / 2-methoxy-6-polyprenyl-1,4-benzoquinol methylase: ubiE (IAI47_18285).
8. 5-Methoxy-2-methyl-3-(all-trans-polyprenyl)benzene-1,4-diol <=> 3-Demethylubiquinol. 5-Methoxy-2-methyl-3-(all-trans-polyprenyl)benzene-1,4-diol + Reduced acceptor + Oxygen <=> 3-Demethylubiquinol + Acceptor + H2O (R12067, EC 1.14.99.60). Catalysed by 3-demethoxyubiquinol 3-hydroxylase: ubiF (IAI47_13940).
9. 3-Demethylubiquinol <=> Ubiquinol. S-Adenosyl-L-methionine + 3-Demethylubiquinol <=> S-Adenosyl-L-homocysteine + Ubiquinol (R12657, EC 2.1.1.64). Catalysed by 2-polyprenyl-6-hydroxyphenyl methylase / 3-demethylubiquinone-9 3-methyltransferase: ubiG.

[Histidine biosynthesis, PRPP => histidine (module M00026, complete in this genome)]
1. 5-Phospho-alpha-D-ribose 1-diphosphate <=> 1-(5-Phospho-D-ribosyl)-ATP. 1-(5-Phospho-D-ribosyl)-ATP + Diphosphate <=> ATP + 5-Phospho-alpha-D-ribose 1-diphosphate (R01071, EC 2.4.2.17). Catalysed by ATP phosphoribosyltransferase: hisG (IAI47_07095).
2. 1-(5-Phospho-D-ribosyl)-ATP <=> Phosphoribosyl-AMP. Reaction R04035.
3. Phosphoribosyl-AMP <=> 5-(5-Phospho-D-ribosylaminoformimino)-1-(5-phosphoribosyl)-imidazole-4-carboxamide. Reaction R04037.
4. 5-(5-Phospho-D-ribosylaminoformimino)-1-(5-phosphoribosyl)-imidazole-4-carboxamide <=> N-(5'-Phospho-D-1'-ribulosylformimino)-5-amino-1-(5''-phospho-D-ribosyl)-4-imidazolecarboxamide (R04640, EC 5.3.1.16). Catalysed by phosphoribosylformimino-5-aminoimidazole carboxamide ribotide isomerase: hisA (IAI47_07070).
5. N-(5'-Phospho-D-1'-ribulosylformimino)-5-amino-1-(5''-phospho-D-ribosyl)-4-imidazolecarboxamide <=> D-erythro-1-(Imidazol-4-yl)glycerol 3-phosphate. N-(5'-Phospho-D-1'-ribulosylformimino)-5-amino-1-(5''-phospho-D-ribosyl)-4-imidazolecarboxamide + L-Glutamine <=> D-erythro-1-(Imidazol-4-yl)glycerol 3-phosphate + 1-(5'-Phosphoribosyl)-5-amino-4-imidazolecarboxamide + L-Glutamate (R04558, EC 4.3.2.10). Catalysed by imidazole glycerol-phosphate synthase subunit HisF: hisF (IAI47_07065); imidazole glycerol-phosphate synthase subunit HisH: hisH (IAI47_07075).
6. D-erythro-1-(Imidazol-4-yl)glycerol 3-phosphate <=> 3-(Imidazol-4-yl)-2-oxopropyl phosphate. D-erythro-1-(Imidazol-4-yl)glycerol 3-phosphate <=> 3-(Imidazol-4-yl)-2-oxopropyl phosphate + H2O (R03457, EC 4.2.1.19). Catalysed by imidazoleglycerol-phosphate dehydratase / histidinol-phosphatase: hisB (IAI47_07080).
7. 3-(Imidazol-4-yl)-2-oxopropyl phosphate <=> L-Histidinol phosphate. L-Histidinol phosphate + 2-Oxoglutarate <=> 3-(Imidazol-4-yl)-2-oxopropyl phosphate + L-Glutamate (R03243, EC 2.6.1.9). Catalysed by histidinol-phosphate aminotransferase: hisC (IAI47_07085).
8. L-Histidinol phosphate <=> L-Histidinol. L-Histidinol phosphate + H2O <=> L-Histidinol + Orthophosphate (R03013, EC 3.1.3.15). Catalysed by imidazoleglycerol-phosphate dehydratase / histidinol-phosphatase: hisB.
9. L-Histidinol <=> L-Histidinal. L-Histidinol + NAD+ <=> L-Histidinal + NADH + H+ (R03012, EC 1.1.1.23). Catalysed by histidinol dehydrogenase: hisD (IAI47_07090).
10. L-Histidinal <=> L-Histidine. L-Histidinal + H2O + NAD+ <=> L-Histidine + NADH + H+ (R01163, EC 1.1.1.23). Catalysed by histidinol dehydrogenase: hisD.

[C5 isoprenoid biosynthesis, non-mevalonate pathway (module M00096, complete in this genome)]
1. D-Glyceraldehyde 3-phosphate + Pyruvate <=> 1-Deoxy-D-xylulose 5-phosphate. Pyruvate + D-Glyceraldehyde 3-phosphate <=> 1-Deoxy-D-xylulose 5-phosphate + CO2 (R05636, EC 2.2.1.7). Catalysed by 1-deoxy-D-xylulose-5-phosphate synthase: dxs (IAI47_14740).
2. 1-Deoxy-D-xylulose 5-phosphate <=> 2-C-Methyl-D-erythritol 4-phosphate. 2-C-Methyl-D-erythritol 4-phosphate + NADP+ <=> 1-Deoxy-D-xylulose 5-phosphate + NADPH + H+ (R05688, EC 1.1.1.267). Catalysed by 1-deoxy-D-xylulose-5-phosphate reductoisomerase: ispC (IAI47_15510).
3. 2-C-Methyl-D-erythritol 4-phosphate <=> 4-(Cytidine 5'-diphospho)-2-C-methyl-D-erythritol. Reaction R05633.
4. 4-(Cytidine 5'-diphospho)-2-C-methyl-D-erythritol <=> 2-Phospho-4-(cytidine 5'-diphospho)-2-C-methyl-D-erythritol. 4-(Cytidine 5'-diphospho)-2-C-methyl-D-erythritol + ATP <=> 2-Phospho-4-(cytidine 5'-diphospho)-2-C-methyl-D-erythritol + ADP (R05634, EC 2.7.1.148). Catalysed by 4-diphosphocytidyl-2-C-methyl-D-erythritol kinase: ispE (IAI47_11285).
5. 2-Phospho-4-(cytidine 5'-diphospho)-2-C-methyl-D-erythritol <=> 2-C-Methyl-D-erythritol 2,4-cyclodiphosphate. 2-Phospho-4-(cytidine 5'-diphospho)-2-C-methyl-D-erythritol <=> 2-C-Methyl-D-erythritol 2,4-cyclodiphosphate + CMP (R05637, EC 4.6.1.12). Catalysed by 2-C-methyl-D-erythritol 2,4-cyclodiphosphate synthase: ispF (IAI47_04210).
6. 2-C-Methyl-D-erythritol 2,4-cyclodiphosphate <=> 1-Hydroxy-2-methyl-2-butenyl 4-diphosphate. 2-C-Methyl-D-erythritol 2,4-cyclodiphosphate + 2 Reduced ferredoxin <=> 1-Hydroxy-2-methyl-2-butenyl 4-diphosphate + H2O + 2 Oxidized ferredoxin (R08689, EC 1.17.7.1). Catalysed by (E)-4-hydroxy-3-methylbut-2-enyl-diphosphate synthase: ispG (IAI47_05055). Alternatively: 1-Hydroxy-2-methyl-2-butenyl 4-diphosphate + H2O + Oxidized flavodoxin <=> 2-C-Methyl-D-erythritol 2,4-cyclodiphosphate + Reduced flavodoxin (R10859, EC 1.17.7.3). Catalysed by (E)-4-hydroxy-3-methylbut-2-enyl-diphosphate synthase: ispG.
7. 1-Hydroxy-2-methyl-2-butenyl 4-diphosphate <=> Isopentenyl diphosphate. 1-Hydroxy-2-methyl-2-butenyl 4-diphosphate + 2 Reduced ferredoxin + 2 H+ <=> Isopentenyl diphosphate + 2 Oxidized ferredoxin + H2O (R05884, EC 1.17.7.4). Catalysed by 4-hydroxy-3-methylbut-2-en-1-yl diphosphate reductase: ispH (IAI47_16130).
8. Isopentenyl diphosphate <=> Dimethylallyl diphosphate (R01123, EC 5.3.3.2). Catalysed by isopentenyl-diphosphate Delta-isomerase: idi (IAI47_13340).

[Siroheme biosynthesis, glutamyl-tRNA => siroheme (module M00846, complete in this genome)]
1. L-Glutamyl-tRNA(Glu) <=> (S)-4-Amino-5-oxopentanoate. Reaction R04109 (hemA), as in step 2 of module M00121.
2. (S)-4-Amino-5-oxopentanoate <=> 5-Aminolevulinate. Reaction R02272 (hemL), as in step 3 of module M00121.
3. 5-Aminolevulinate <=> Porphobilinogen. Reaction R00036 (hemB), as in step 4 of module M00121.
4. Porphobilinogen <=> Hydroxymethylbilane. Reaction R00084 (hemC), as in step 5 of module M00121.
5. Hydroxymethylbilane <=> Uroporphyrinogen III. Reaction R03165 (hemD), as in step 6 of module M00121.
6. Uroporphyrinogen III <=> Precorrin 2. 2 S-Adenosyl-L-methionine + Uroporphyrinogen III <=> 2 S-Adenosyl-L-homocysteine + Precorrin 2 (R03194, EC 2.1.1.107). Catalysed by uroporphyrin-III C-methyltransferase / precorrin-2 dehydrogenase / sirohydrochlorin ferrochelatase: cobA (IAI47_04175); uroporphyrin-III C-methyltransferase: cobA (IAI47_11160); uroporphyrin-III C-methyltransferase: hemX (IAI47_18435).
7. Precorrin 2 <=> Sirohydrochlorin. Precorrin 2 + NAD+ <=> Sirohydrochlorin + NADH + H+ (R03947, EC 1.3.1.76). Catalysed by uroporphyrin-III C-methyltransferase / precorrin-2 dehydrogenase / sirohydrochlorin ferrochelatase: cobA.
8. Sirohydrochlorin <=> Siroheme. Siroheme + 2 H+ <=> Fe2+ + Sirohydrochlorin (R02864, EC 4.99.1.4). Catalysed by uroporphyrin-III C-methyltransferase / precorrin-2 dehydrogenase / sirohydrochlorin ferrochelatase: cobA.

[Shikimate pathway, phosphoenolpyruvate + erythrose-4P => chorismate (module M00022, complete in this genome)]
1. Phosphoenolpyruvate + D-Erythrose 4-phosphate <=> 2-Dehydro-3-deoxy-D-arabino-heptonate 7-phosphate. Reaction R01826.
2. 2-Dehydro-3-deoxy-D-arabino-heptonate 7-phosphate <=> 3-Dehydroquinate. 2-Dehydro-3-deoxy-D-arabino-heptonate 7-phosphate <=> 3-Dehydroquinate + Orthophosphate (R03083, EC 4.2.3.4). Catalysed by 3-dehydroquinate synthase: aroB (IAI47_01895).
3. 3-Dehydroquinate <=> 3-Dehydroshikimate. 3-Dehydroquinate <=> 3-Dehydroshikimate + H2O (R03084, EC 4.2.1.10). Catalysed by 3-dehydroquinate dehydratase II: aroQ (IAI47_02415).
4. 3-Dehydroshikimate <=> Shikimate. Shikimate + NADP+ <=> 3-Dehydroshikimate + NADPH + H+ (R02413, EC 1.1.1.25). Catalysed by shikimate dehydrogenase: aroE (IAI47_02315).
5. Shikimate <=> Shikimate 3-phosphate. ATP + Shikimate <=> ADP + Shikimate 3-phosphate (R02412, EC 2.7.1.71). Catalysed by shikimate kinase: aroK (IAI47_01890), aroL (IAI47_14930).
6. Shikimate 3-phosphate <=> 5-O-(1-Carboxyvinyl)-3-phosphoshikimate. Phosphoenolpyruvate + Shikimate 3-phosphate <=> Orthophosphate + 5-O-(1-Carboxyvinyl)-3-phosphoshikimate (R03460, EC 2.5.1.19). Catalysed by 3-phosphoshikimate 1-carboxyvinyltransferase: aroA (IAI47_12860).
7. 5-O-(1-Carboxyvinyl)-3-phosphoshikimate <=> Chorismate. 5-O-(1-Carboxyvinyl)-3-phosphoshikimate <=> Chorismate + Orthophosphate (R01714, EC 4.2.3.5). Catalysed by chorismate synthase: aroC (IAI47_06150).

[Glyoxylate cycle (module M00012, complete in this genome)]
1. Acetyl-CoA + Oxaloacetate <=> Citrate. Citrate + CoA <=> Acetyl-CoA + H2O + Oxaloacetate (R00351, EC 2.3.3.1). Catalysed by citrate synthase: IAI47_13770.
2. Citrate <=> cis-Aconitate. Citrate <=> cis-Aconitate + H2O (R01325, EC 4.2.1.3). Catalysed by aconitate hydratase 2 / 2-methylisocitrate dehydratase: acnB (IAI47_15770); aconitate hydratase A / 2-methylisocitrate dehydratase: acnA (IAI47_09250).
3. cis-Aconitate <=> Isocitrate. Isocitrate <=> cis-Aconitate + H2O (R01900, EC 4.2.1.3). Catalysed by aconitate hydratase 2 / 2-methylisocitrate dehydratase: acnB; aconitate hydratase A / 2-methylisocitrate dehydratase: acnA.
4. Isocitrate <=> Glyoxylate. Isocitrate <=> Succinate + Glyoxylate (R00479, EC 4.1.3.1). Catalysed by isocitrate/methylisocitrate lyase: aceA (IAI47_18005).
5. Acetyl-CoA + Glyoxylate <=> (S)-Malate. (S)-Malate + CoA <=> Acetyl-CoA + H2O + Glyoxylate (R00472, EC 2.3.3.9). Catalysed by malate synthase: aceB (IAI47_18010).
6. (S)-Malate <=> Oxaloacetate. (S)-Malate + NAD+ <=> Oxaloacetate + NADH + H+ (R00342, EC 1.1.1.37). Catalysed by malate dehydrogenase: mdh (IAI47_02520).

[Threonine biosynthesis, aspartate => homoserine => threonine (module M00018, complete in this genome)]
1. L-Aspartate <=> 4-Phospho-L-aspartate. ATP + L-Aspartate <=> ADP + 4-Phospho-L-aspartate (R00480, EC 2.7.2.4). Catalysed by aspartate kinase: lysC (IAI47_17960); bifunctional aspartokinase / homoserine dehydrogenase 1: thrA (IAI47_16215).
2. 4-Phospho-L-aspartate <=> L-Aspartate 4-semialdehyde. L-Aspartate 4-semialdehyde + Orthophosphate + NADP+ <=> 4-Phospho-L-aspartate + NADPH + H+ (R02291, EC 1.2.1.11). Catalysed by aspartate-semialdehyde dehydrogenase: asd (IAI47_01675).
3. L-Aspartate 4-semialdehyde <=> L-Homoserine. L-Homoserine + NAD+ <=> L-Aspartate 4-semialdehyde + NADH + H+ (R01773, EC 1.1.1.3). Catalysed by bifunctional aspartokinase / homoserine dehydrogenase 1: thrA. Alternatively: L-Homoserine + NADP+ <=> L-Aspartate 4-semialdehyde + NADPH + H+ (R01775, EC 1.1.1.3). Catalysed by bifunctional aspartokinase / homoserine dehydrogenase 1: thrA.
4. L-Homoserine <=> O-Phospho-L-homoserine. ATP + L-Homoserine <=> ADP + O-Phospho-L-homoserine (R01771, EC 2.7.1.39). Catalysed by homoserine kinase: thrB (IAI47_16210).
5. O-Phospho-L-homoserine <=> L-Threonine. O-Phospho-L-homoserine + H2O <=> L-Threonine + Orthophosphate (R01466, EC 4.2.3.1). Catalysed by threonine synthase: thrC (IAI47_16205).

[Trehalose biosynthesis, D-glucose-1P => trehalose (module M00565, complete in this genome)]
1. D-Glucose 1-phosphate <=> ADP-glucose. ATP + D-Glucose 1-phosphate <=> Diphosphate + ADP-glucose (R00948, EC 2.7.7.27). Catalysed by glucose-1-phosphate adenylyltransferase: glgC (IAI47_01690).
2. ADP-glucose <=> Amylose. ADP-glucose + Amylose <=> ADP + Amylose (R02421, EC 2.4.1.21). Catalysed by starch synthase: glgA (IAI47_01695).
3. Amylose <=> Starch (R02110, EC 2.4.1.18). Catalysed by 1,4-alpha-glucan branching enzyme: glgB (IAI47_01680).
4. Starch <=> Maltodextrin. Starch + n H2O <=> (n+1) Maltodextrin (R11261, EC 3.2.1.68). Catalysed by isoamylase: glgX (IAI47_10665).
5. Maltodextrin <=> 1-alpha-D-[(1->4)-alpha-D-Glucosyl](n-1)-alpha-D-glucopyranoside (R01824, EC 5.4.99.15). Catalysed by (1->4)-alpha-D-glucan 1-alpha-D-glucosylmutase: treY (IAI47_10660).
6. 1-alpha-D-[(1->4)-alpha-D-Glucosyl](n-1)-alpha-D-glucopyranoside <=> alpha,alpha-Trehalose. 1-alpha-D-[(1->4)-alpha-D-Glucosyl](n-1)-alpha-D-glucopyranoside + H2O <=> alpha,alpha-Trehalose + Maltodextrin (R11256, EC 3.2.1.141). Catalysed by maltooligosyltrehalose trehalohydrolase: treZ (IAI47_10655).

[Riboflavin biosynthesis, plants and bacteria, GTP => riboflavin/FMN/FAD (module M00125, complete in this genome)]
1. GTP <=> 2,5-Diamino-6-(5-phospho-D-ribosylamino)pyrimidin-4(3H)-one. GTP + 4 H2O <=> Formate + 2,5-Diamino-6-(5-phospho-D-ribosylamino)pyrimidin-4(3H)-one + 2 Orthophosphate (R00425, EC 3.5.4.25). Catalysed by GTP cyclohydrolase II: ribA (IAI47_09255).
2. 2,5-Diamino-6-(5-phospho-D-ribosylamino)pyrimidin-4(3H)-one <=> 5-Amino-6-(5'-phosphoribosylamino)uracil. 2,5-Diamino-6-(5-phospho-D-ribosylamino)pyrimidin-4(3H)-one + H2O <=> 5-Amino-6-(5'-phosphoribosylamino)uracil + Ammonia (R03459, EC 3.5.4.26). Catalysed by diaminohydroxyphosphoribosylaminopyrimidine deaminase / 5-amino-6-(5-phosphoribosylamino)uracil reductase: ribD (IAI47_14770).
3. 5-Amino-6-(5'-phosphoribosylamino)uracil <=> 5-Amino-6-(5'-phospho-D-ribitylamino)uracil. 5-Amino-6-(5'-phospho-D-ribitylamino)uracil + NADP+ <=> 5-Amino-6-(5'-phosphoribosylamino)uracil + NADPH + H+ (R03458, EC 1.1.1.193). Catalysed by diaminohydroxyphosphoribosylaminopyrimidine deaminase / 5-amino-6-(5-phosphoribosylamino)uracil reductase: ribD.
4. 5-Amino-6-(5'-phospho-D-ribitylamino)uracil <=> 5-Amino-6-(1-D-ribitylamino)uracil. 5-Amino-6-(5'-phospho-D-ribitylamino)uracil + H2O <=> 5-Amino-6-(1-D-ribitylamino)uracil + Orthophosphate (R07280, EC 3.1.3.104). Catalysed by FMN hydrolase / 5-amino-6-(5-phospho-D-ribitylamino)uracil phosphatase: yigB (IAI47_18395).
5. New starting compound: D-Ribulose 5-phosphate <=> L-3,4-Dihydroxybutan-2-one 4-phosphate. D-Ribulose 5-phosphate <=> L-3,4-Dihydroxybutan-2-one 4-phosphate + Formate (R07281, EC 4.1.99.12). Catalysed by 3,4-dihydroxy 2-butanone 4-phosphate synthase: ribB (IAI47_03115).
6. 5-Amino-6-(1-D-ribitylamino)uracil + L-3,4-Dihydroxybutan-2-one 4-phosphate <=> 6,7-Dimethyl-8-(D-ribityl)lumazine. Reaction R04457.
7. 6,7-Dimethyl-8-(D-ribityl)lumazine <=> Riboflavin. Reaction R00066.
8. Riboflavin <=> FMN. Reaction R00549.
9. FMN <=> FAD. Reaction R00161.

[Pantothenate biosynthesis, valine/L-aspartate => pantothenate (module M00119, complete in this genome)]
1. L-Valine <=> 3-Methyl-2-oxobutanoic acid. Reaction R01214 (IAI47_01030), as in step 5 of module M00019.
2. 3-Methyl-2-oxobutanoic acid <=> 2-Dehydropantoate. 5,10-Methylenetetrahydrofolate + 3-Methyl-2-oxobutanoic acid + H2O <=> Tetrahydrofolate + 2-Dehydropantoate (R01226, EC 2.1.2.11). Catalysed by 3-methyl-2-oxobutanoate hydroxymethyltransferase: panB (IAI47_15655).
3. 2-Dehydropantoate <=> (R)-Pantoate. Reaction R02472.
4. New starting compound: L-Aspartate <=> beta-Alanine. L-Aspartate <=> beta-Alanine + CO2 (R00489, EC 4.1.1.11). Catalysed by aspartate 1-decarboxylase: panD (IAI47_15665).
5. (R)-Pantoate + beta-Alanine <=> Pantothenate. ATP + (R)-Pantoate + beta-Alanine <=> AMP + Diphosphate + Pantothenate (R02473, EC 6.3.2.1). Catalysed by pantoate--beta-alanine ligase: panC (IAI47_15660).

[Leucine biosynthesis, 2-oxoisovalerate => 2-oxoisocaproate (module M00432, complete in this genome)]
1. 3-Methyl-2-oxobutanoic acid + Acetyl-CoA <=> alpha-Isopropylmalate. alpha-Isopropylmalate + CoA <=> Acetyl-CoA + 3-Methyl-2-oxobutanoic acid + H2O (R01213, EC 2.3.3.13). Catalysed by 2-isopropylmalate synthase: leuA (IAI47_10235), leuA (IAI47_16000).
2. alpha-Isopropylmalate <=> (2R,3S)-3-Isopropylmalate. alpha-Isopropylmalate <=> 2-Isopropylmaleate + H2O (R03968, EC 4.2.1.33). Catalysed by 3-isopropylmalate/(R)-2-methylmalate dehydratase large subunit: leuC (IAI47_16010); 3-isopropylmalate/(R)-2-methylmalate dehydratase small subunit: leuD (IAI47_16015). Then: (2R,3S)-3-Isopropylmalate <=> 2-Isopropylmaleate + H2O (R04001, EC 4.2.1.33). Catalysed by 3-isopropylmalate/(R)-2-methylmalate dehydratase large subunit: leuC; 3-isopropylmalate/(R)-2-methylmalate dehydratase small subunit: leuD.
3. (2R,3S)-3-Isopropylmalate => 4-Methyl-2-oxopentanoate. (2R,3S)-3-Isopropylmalate + NAD+ <=> (2S)-2-Isopropyl-3-oxosuccinate + NADH + H+ (R04426, EC 1.1.1.85). Catalysed by 3-isopropylmalate dehydrogenase: leuB (IAI47_16005). Then: 4-Methyl-2-oxopentanoate + CO2 <=> (2S)-2-Isopropyl-3-oxosuccinate (R01652). Non-enzymatic.

[Tryptophan biosynthesis, chorismate => tryptophan (module M00023, complete in this genome)]
1. Chorismate <=> Anthranilate. Chorismate + Ammonia <=> Anthranilate + Pyruvate + H2O (R00985, EC 4.1.3.27). Catalysed by anthranilate synthase component I: IAI47_09190. Alternatively: Chorismate + L-Glutamine <=> Anthranilate + Pyruvate + L-Glutamate (R00986, EC 4.1.3.27). Catalysed by anthranilate synthase component I: IAI47_09190.
2. Anthranilate <=> N-(5-Phospho-D-ribosyl)anthranilate. Reaction R01073.
3. N-(5-Phospho-D-ribosyl)anthranilate <=> 1-(2-Carboxyphenylamino)-1-deoxy-D-ribulose 5-phosphate. Reaction R03509.
4. 1-(2-Carboxyphenylamino)-1-deoxy-D-ribulose 5-phosphate <=> Indoleglycerol phosphate. Reaction R03508.
5. Indoleglycerol phosphate <=> L-Tryptophan. L-Serine + Indoleglycerol phosphate <=> L-Tryptophan + D-Glyceraldehyde 3-phosphate + H2O (R02722, EC 4.2.1.20). Catalysed by tryptophan synthase alpha chain: trpA (IAI47_09165).

[Phenylalanine biosynthesis, chorismate => phenylpyruvate => phenylalanine (module M00024, complete in this genome)]
1. Chorismate <=> Prephenate (R01715, EC 5.4.99.5). Catalysed by chorismate mutase / prephenate dehydratase: pheA (IAI47_04410); chorismate mutase / prephenate dehydrogenase: tyrA (IAI47_04405).
2. Prephenate <=> Phenylpyruvate. Prephenate <=> Phenylpyruvate + H2O + CO2 (R01373, EC 4.2.1.51). Catalysed by chorismate mutase / prephenate dehydratase: pheA.
3. Phenylpyruvate <=> L-Phenylalanine. L-Phenylalanine + 2-Oxoglutarate <=> Phenylpyruvate + L-Glutamate (R00694, EC 2.6.1.57, 2.6.1.9). Catalysed by histidinol-phosphate aminotransferase: hisC; aromatic-amino-acid transaminase: IAI47_17835.

[C10-C20 isoprenoid biosynthesis, bacteria (module M00364, complete in this genome)]
1. Dimethylallyl diphosphate + Isopentenyl diphosphate <=> Geranyl diphosphate. Dimethylallyl diphosphate + Isopentenyl diphosphate <=> Diphosphate + Geranyl diphosphate (R01658, EC 2.5.1.1). Catalysed by farnesyl diphosphate synthase: ispA (IAI47_14735).
2. Geranyl diphosphate + Isopentenyl diphosphate <=> trans,trans-Farnesyl diphosphate. Geranyl diphosphate + Isopentenyl diphosphate <=> Diphosphate + trans,trans-Farnesyl diphosphate (R02003, EC 2.5.1.10). Catalysed by farnesyl diphosphate synthase: ispA.
3. trans,trans-Farnesyl diphosphate + Isopentenyl diphosphate <=> Geranylgeranyl diphosphate. Reaction R02061.

[Zeaxanthin biosynthesis, lycopene => beta-carotene => zeaxanthin (module M01045, complete in this genome)]
1. Lycopene <=> gamma-Carotene (R05341, EC 5.5.1.19). Catalysed by lycopene beta-cyclase: crtY (IAI47_20660).
2. gamma-Carotene <=> beta-Carotene (R03824, EC 5.5.1.19). Catalysed by lycopene beta-cyclase: crtY.
3. beta-Carotene <=> beta-Cryptoxanthin. Reaction R07558.
4. beta-Cryptoxanthin <=> Zeaxanthin. Reaction R07559.

[Lysine biosynthesis, DAP aminotransferase pathway, aspartate => lysine (module M00527, partly present)]
1. L-Aspartate <=> 4-Phospho-L-aspartate. Reaction R00480 (lysC, thrA), as in step 1 of module M00018.
2. 4-Phospho-L-aspartate <=> L-Aspartate 4-semialdehyde. Reaction R02291 (asd), as in step 2 of module M00018.
3. L-Aspartate 4-semialdehyde <=> (2S,4S)-4-Hydroxy-2,3,4,5-tetrahydrodipicolinate. Reaction R10147.
4. (2S,4S)-4-Hydroxy-2,3,4,5-tetrahydrodipicolinate <=> 2,3,4,5-Tetrahydrodipicolinate. 2,3,4,5-Tetrahydrodipicolinate + NAD+ + H2O <=> (2S,4S)-4-Hydroxy-2,3,4,5-tetrahydrodipicolinate + NADH + H+ (R04198, EC 1.17.1.8). Catalysed by 4-hydroxy-tetrahydrodipicolinate reductase: dapB (IAI47_16125). Alternatively: 2,3,4,5-Tetrahydrodipicolinate + NADP+ + H2O <=> (2S,4S)-4-Hydroxy-2,3,4,5-tetrahydrodipicolinate + NADPH + H+ (R04199, EC 1.17.1.8). Catalysed by 4-hydroxy-tetrahydrodipicolinate reductase: dapB.
5. 2,3,4,5-Tetrahydrodipicolinate <=> LL-2,6-Diaminoheptanedioate. Reaction R07613.
6. LL-2,6-Diaminoheptanedioate <=> meso-2,6-Diaminoheptanedioate (R02735, EC 5.1.1.7). Catalysed by diaminopimelate epimerase: dapF (IAI47_18410).
7. meso-2,6-Diaminoheptanedioate <=> L-Lysine. meso-2,6-Diaminoheptanedioate <=> L-Lysine + CO2 (R00451, EC 4.1.1.20). Catalysed by diaminopimelate decarboxylase: lysA (IAI47_03860).

[Ornithine-ammonia cycle (module M00978, partly present)]
1. Ammonia <=> L-Glutamine. ATP + L-Glutamate + Ammonia <=> ADP + Orthophosphate + L-Glutamine (R00253, EC 6.3.1.2). Catalysed by glutamine synthetase: glnA (IAI47_00460).
2. L-Glutamine <=> Carbamoyl phosphate. 2 ATP + L-Glutamine + HCO3- + H2O <=> 2 ADP + Orthophosphate + L-Glutamate + Carbamoyl phosphate (R00575, EC 6.3.5.5). Catalysed by carbamoyl-phosphate synthase large subunit: carB (IAI47_16115); carbamoyl-phosphate synthase small subunit: carA (IAI47_16120).
3. Carbamoyl phosphate <=> L-Citrulline. Carbamoyl phosphate + L-Ornithine <=> Orthophosphate + L-Citrulline (R01398, EC 2.1.3.3). Catalysed by ornithine carbamoyltransferase: argF (IAI47_16830), argF (IAI47_16845).
4. L-Citrulline <=> N-(L-Arginino)succinate. Reaction R01954.
5. N-(L-Arginino)succinate <=> L-Arginine. N-(L-Arginino)succinate <=> Fumarate + L-Arginine (R01086, EC 4.3.2.1). Catalysed by argininosuccinate lyase: argH (IAI47_00920).
6. L-Arginine <=> CO2 + Ammonia. Reaction R13308.

[dTDP-L-Rha biosynthesis, Glc-1P => dTDP-L-Rha (module M00793, partly present)]
1. D-Glucose 1-phosphate <=> dTDP-glucose. dTTP + D-Glucose 1-phosphate <=> Diphosphate + dTDP-glucose (R02328, EC 2.7.7.24). Catalysed by glucose-1-phosphate thymidylyltransferase: rfbA (IAI47_18495).
2. dTDP-glucose <=> dTDP-4-oxo-6-deoxy-D-glucose. dTDP-glucose <=> dTDP-4-oxo-6-deoxy-D-glucose + H2O (R06513, EC 4.2.1.46). Catalysed by dTDP-glucose 4,6-dehydratase: rffG (IAI47_18500).
3. dTDP-4-oxo-6-deoxy-D-glucose <=> dTDP-4-dehydro-beta-L-rhamnose. Reaction R06514.
4. dTDP-4-dehydro-beta-L-rhamnose <=> dTDP-L-rhamnose. Reaction R02777.

[Further reactions]
3-Oxo-OPC8-CoA <=> OPC6-CoA. OPC6-CoA + Acetyl-CoA <=> CoA + 3-Oxo-OPC8-CoA (R07891, EC 2.3.1.16). Catalysed by acetyl-CoA acyltransferase: fadI (IAI47_06125), fadA (IAI47_18235).
3-Oxo-OPC6-CoA <=> OPC4-CoA. OPC4-CoA + Acetyl-CoA <=> CoA + 3-Oxo-OPC6-CoA (R07895, EC 2.3.1.16). Catalysed by acetyl-CoA acyltransferase: fadI, fadA.
3-Oxo-OPC4-CoA <=> (+)-7-Isojasmonic acid CoA. (+)-7-Isojasmonic acid CoA + Acetyl-CoA <=> CoA + 3-Oxo-OPC4-CoA (R07899, EC 2.3.1.16). Catalysed by acetyl-CoA acyltransferase: fadI, fadA.
Acetyl-CoA <=> Acetoacetyl-CoA. 2 Acetyl-CoA <=> CoA + Acetoacetyl-CoA (R00238, EC 2.3.1.16). Catalysed by acetyl-CoA acyltransferase: fadI, fadA.
Hydrogen peroxide <=> Oxygen. 2 Hydrogen peroxide <=> Oxygen + 2 H2O (R00009, EC 1.11.1.6). Catalysed by catalase: katE (IAI47_10635).
Hydroxypyruvate <=> D-Glycerate. D-Glycerate + NAD+ <=> Hydroxypyruvate + NADH + H+ (R01388, EC 1.1.1.81). Catalysed by glyoxylate/hydroxypyruvate/2-ketogluconate reductase: ghrB (IAI47_00110).
Hydroxypyruvate <=> D-Glycerate. D-Glycerate + NADP+ <=> Hydroxypyruvate + NADPH + H+ (R01392, EC 1.1.1.79, 1.1.1.81). Catalysed by glyoxylate/hydroxypyruvate/2-ketogluconate reductase: ghrB.
Glycine <=> Ammonia. Glycine + Tetrahydrofolate + NAD+ <=> 5,10-Methylenetetrahydrofolate + Ammonia + CO2 + NADH + H+ (R01221, EC 1.4.1.27). Catalysed by glycine cleavage system P protein (glycine dehydrogenase): gcvP (IAI47_03775); dihydrolipoyl dehydrogenase: lpdA (IAI47_15800); glycine cleavage system T protein (aminomethyltransferase): gcvT (IAI47_03765); glycine cleavage system H protein: gcvH (IAI47_03770).
Demethylmenaquinol <=> Menaquinol. Demethylmenaquinol + S-Adenosyl-L-methionine <=> Menaquinol + S-Adenosyl-L-homocysteine (R09736, EC 2.1.1.163). Catalysed by demethylmenaquinone methyltransferase / 2-methoxy-6-polyprenyl-1,4-benzoquinol methylase: ubiE.
3,4-Dihydroxy-L-phenylalanine <=> 4,5-seco-Dopa. 3,4-Dihydroxy-L-phenylalanine + Oxygen <=> 4,5-seco-Dopa (R08836, EC 1.13.11.-). Catalysed by 4,5-DOPA dioxygenase extradiol: ygiD (IAI47_03120).
D-Fructose 6-phosphate <=> D-Mannose 6-phosphate. D-Mannose 6-phosphate <=> D-Fructose 6-phosphate (R00772, EC 5.3.1.8). Catalysed by mannose-6-phosphate isomerase: manA (IAI47_10340).
Anthraniloyl-CoA <=> 2-Methylquinolin-4-ol. Anthraniloyl-CoA + 2 Malonyl-CoA <=> 2-Methylquinolin-4-ol + 3 CO2 + 3 CoA (R12049, EC 2.3.1.-). Catalysed by acyl carrier protein: IAI47_12370.
Indoleglycerol phosphate <=> Indole. Indoleglycerol phosphate <=> Indole + D-Glyceraldehyde 3-phosphate (R02340, EC 4.2.1.20). Catalysed by tryptophan synthase alpha chain: trpA.
L-Methionine <=> S-Adenosyl-L-methionine. Orthophosphate + Diphosphate + S-Adenosyl-L-methionine <=> ATP + L-Methionine + H2O (R00177, EC 2.5.1.6). Catalysed by S-adenosylmethionine synthetase: metK (IAI47_03655).
L-Serine <=> O-Acetyl-L-serine. L-Serine + Acetyl-CoA <=> O-Acetyl-L-serine + CoA (R00586, EC 2.3.1.30). Catalysed by serine O-acetyltransferase: cysE (IAI47_00745).
delta-Carotene <=> alpha-Carotene (R06962, EC 5.5.1.19). Catalysed by lycopene beta-cyclase: crtY.
Prephenate <=> L-Arogenate. Oxaloacetate + L-Arogenate <=> L-Aspartate + Prephenate (R01731, EC 2.6.1.57). Catalysed by aromatic-amino-acid transaminase: IAI47_17835.
L-Arogenate <=> L-Phenylalanine. L-Arogenate <=> L-Phenylalanine + H2O + CO2 (R00691, EC 4.2.1.51). Catalysed by chorismate mutase / prephenate dehydratase: pheA.
L-Glutamate + L-Cysteine => gamma-L-Glutamyl-L-cysteine. ATP + L-Glutamate + L-Cysteine <=> ADP + Orthophosphate + gamma-L-Glutamyl-L-cysteine (R00894, EC 6.3.2.2). Catalysed by glutamate---cysteine ligase: gshA (IAI47_04350).
trans,trans-Farnesyl diphosphate <=> di-trans,poly-cis-Undecaprenyl diphosphate. trans,trans-Farnesyl diphosphate + 8 Isopentenyl diphosphate <=> di-trans,poly-cis-Undecaprenyl diphosphate + 8 Diphosphate (R06447, EC 2.5.1.31). Catalysed by undecaprenyl diphosphate synthase: ispU (IAI47_15505).
trans,trans-Farnesyl diphosphate <=> all-trans-Octaprenyl diphosphate. trans,trans-Farnesyl diphosphate + 5 Isopentenyl diphosphate <=> all-trans-Octaprenyl diphosphate + 5 Diphosphate (R09248, EC 2.5.1.90). Catalysed by octaprenyl-diphosphate synthase: ispB (IAI47_17105).
